One subsystem of AGORA2 Pseudomonas stutzeri DSM 4166, a genome-scale metabolic model of Pseudomonas stutzeri DSM 4166, version 2.01: 20 reactions and 24 genes.
Reactions are grouped by the subsystem they have in other AGORA2 strains.

- ATP + Cobinamide + H+ <=> Adenosyl cobinamide + triphosphate(5-) in the cytoplasm. Cobinamide adenyltransferase (EC 2.5.1.17), encoded by g.3863.peg.2917 or g.3863.peg.314.
- Adenosyl cobinamide + ATP => Adenosyl cobinamide phosphate + ADP + H+ in the cytoplasm. Adenosyl cobinamide kinase (EC 2.7.1.156), encoded by g.3863.peg.672.
- Adenosyl cobinamide phosphate + GTP + H+ => Adenosine-GDP-cobinamide + Diphosphate in the cytoplasm. Adenosyl cobinamide phosphate guanyltransferase (EC 2.7.1.156), encoded by 996285.3.1343_35.peg.
- Adenosine-GDP-cobinamide + N1-(alpha-D-ribosyl)-5,6-dimethylbenzimidazole => Adenosylcobalamin + GMP + H+ in the cytoplasm. Adenosylcobalamin 5-phosphate synthase (EC 3.1.3.73), encoded by 996285.3.1346_38.peg.
- Adenosyl cobinamide + GTP => Adenosyl cobinamide phosphate + GDP + H+ in the cytoplasm. Adenosyl cobinamide kinase (GTP) (EC 2.7.1.156), encoded by g.3863.peg.672.
- 2 S-Adenosyl-L-methionine + Coproporphyrinogen III => 2 CO2 + 2 5-Deoxyadenosine + 2 L-methionine + Protoporphyrinogen IX in the cytoplasm. Oxygen Independent coproporphyrinogen-III oxidase (EC 1.3.99.22), encoded by g.3863.peg.1354 or g.3863.peg.1553 or g.3863.peg.78.
- 3 Fumarate + Protoporphyrinogen IX => Protoporphyrin + 3 Succinate in the cytoplasm. protoporphyrinogen oxidase (anaerobic) (EC 1.3.3.4), no gene assigned.
- 2 ATP + Cobyrinate + 2 L-glutamine + H2O => 2 ADP + Cob(II)yrinate a,c diamide + 2 L-glutamate + H+ + Diphosphate in the cytoplasm. Cob(II)yrinate a,c-diamide synthase (glutamine-hydrolysing) (EC 6.3.1.-), encoded by 996285.3.1337_27.peg.
- 2 Cob(II)yrinate a,c diamide + NADH => 2 Cob(I)yrinate a,c diamide + H+ + NAD+ in the cytoplasm. cob(II)yrinic acid a,c-diamide reductase (EC 1.16.8.1), encoded by 996285.3.peg.1336 or 996285.3.peg.3328.
- ATP + Cob(I)yrinate a,c diamide + H+ => Adenosyl cobyrinate diamide + triphosphate(5-) in the cytoplasm. cob(I)yrinic acid a,c-diamide adenosyltransferase (EC 2.5.1.17), encoded by 996285.3.1336_29.peg or 996285.3.3328_30.peg.
- Adenosyl cobyrinate diamide + 4 ATP + 4 L-glutamine + 4 H2O => adenosyl-cobyric acid + 4 ADP + 4 L-glutamate + 4 H+ + 4 phosphate in the cytoplasm. adenosylcobyric acid synthase (glutamine-hydrolysing) (EC 6.3.5.10), encoded by 996285.3.1342.peg.
- adenosyl-cobyric acid + D-1-Aminopropan-2-ol O-phosphate + ATP => Adenosyl cobinamide phosphate + ADP + H+ + phosphate in the cytoplasm. adenosylcobinamide-phosphate synthase (EC 6.3.1.10), encoded by 996285.3.1340_33.peg.
- 2 ATP + 2 L-glutamine + H2O + Hydrogenobyrinate => 2 ADP + 2 L-glutamate + H+ + Hydrogenobyrinate a,c diamide + Diphosphate in the cytoplasm. Hydrogenobyrinate  <=> Hydrogenobyrinate a,c diamide (EC 6.3.5.9, 6.3.5.11), encoded by 996285.3.1337_27.peg.
- N1-(5-Phospho-alpha-D-ribosyl)-5,6-dimethylbenzimidazole + H2O => phosphate + N1-(alpha-D-ribosyl)-5,6-dimethylbenzimidazole in the cytoplasm. alpha-ribazole 5-phosphate phosphatase (EC 3.1.3.-), encoded by g.3863.peg.946.
- H+ + L-Threonine O-3-phosphate => D-1-Aminopropan-2-ol O-phosphate + CO2 in the cytoplasm. threonine-phosphate decarboxylase (EC 4.1.1.81), encoded by 996285.3.1341.peg.
- S-Adenosyl-L-methionine + Uroporphyrinogen III <=> S-Adenosyl-L-homocysteine + H+ + Precorrin 1 in the cytoplasm. S adenosyl L methionine uroporphyrinogen III C methyltransferase, encoded by g.3863.peg.2410 or g.3863.peg.1598 or g.3863.peg.1774.
- S-Adenosyl-L-methionine + Precorrin 1 <=> S-Adenosyl-L-homocysteine + dihydrosirohydrochlorin in the cytoplasm. S adenosyl L methionine precorrin 1 C methyltransferase, encoded by g.3863.peg.2410 or g.3863.peg.1598 or g.3863.peg.1774.
- Co2+ + dihydrosirohydrochlorin => cobalt-precorrin 2 + 3 H+ in the cytoplasm. sirohydrochlorin cobaltochelatase (EC 4.99.1.3), encoded by 996285.3.peg.2324.
- dihydrosirohydrochlorin + NAD+ => H+ + NADH + sirohydrochlorin in the cytoplasm. sirohydrochlorin dehydrogenase (NAD) (EC 1.3.1.76, 2.1.1.107), encoded by 996285.3.2324_1_2.peg or 996285.3.2324_1_2.peg or 996285.3.2517_2.peg or 996285.3.3641_2.peg.
- Fe2+ + sirohydrochlorin => 3 H+ + Siroheme in the cytoplasm. sirohydrochlorin ferrochelatase (EC 2.1.1.107, 1.3.1.76, 4.99.1.4), encoded by g.3863.peg.1774.

Genes: 996285.3.1343_35.peg, 996285.3.1340_33.peg, 996285.3.1342.peg, g.3863.peg.672, 996285.3.1346_38.peg, g.3863.peg.2917, g.3863.peg.314, g.3863.peg.1354, g.3863.peg.1553, g.3863.peg.78, 996285.3.1336_29.peg, 996285.3.3328_30.peg, 996285.3.peg.1336, 996285.3.peg.3328, 996285.3.1337_27.peg, g.3863.peg.2410, g.3863.peg.1598, g.3863.peg.1774, g.3863.peg.946, 996285.3.peg.2324, 996285.3.2324_1_2.peg, 996285.3.2517_2.peg, 996285.3.3641_2.peg, 996285.3.1341.peg

Subsystem: Vitamin B12 metabolism